One subsystem of AGORA2 Klebsiella pneumoniae subsp pneumoniae ST512 K30BO, a genome-scale metabolic model of Klebsiella pneumoniae subsp pneumoniae ST512 K30BO, version 2.01: 208 reactions and 81 genes (part 2 of 2).
Reactions are grouped by the subsystem they have in other AGORA2 strains.

reaction | equation | compartment | EC | gene rule | PMID
anteisoheptadecanoyl-Phosphatidylglycerophosphate phosphohydrolase | Water + Phosphatidylglycerophosphate (14-methyl-hexadecanoyl, anteiso-C17) => Phosphatidylglycerol (14-methyl-hexadecanoyl, anteiso-C17) + hydrogenphosphate | cytoplasm | 3.1.3.27 | BN18_RS00580 or WP_004191729.1 or WP_002901779.1 or BN18_RS07140 | -
anteisoheptadecanoyl-CDPdiacylglycerol-serine O-phosphatidyltransferase | CDP-1,2-dianteisoheptadecanoylglycerol (14-methyl-hexadecanoyl, anteiso-C17) + L-serine => CMP + proton + Phosphatidylserine (14-methyl-hexadecanoyl, anteiso-C17) | cytoplasm | 2.7.8.8 | BN18_RS00615 | -
anteisoheptadecanoyl-phosphatidylserine decarboxylase | proton + Phosphatidylserine (14-methyl-hexadecanoyl, anteiso-C17) => Carbon dioxide + Phosphatidylethanolamine (14-methyl-hexadecanoyl, anteiso-C17) | cytoplasm | 4.1.1.65 | BN18_RS06505 | -
isotetradecanoyl-glycerol-3-phosphate O-acyltransferase | Glycerol 3-phosphate + proton + fa1coa,Iso-C14:0 CoA Isotetradecanoyl-CoA => 1-isotetradecanoyl-sn-glycerol 3-phosphate (12-methyl-tridecanoyl, iso-C14) + Coenzyme A | cytoplasm | 2.3.1.15 | BN18_RS10830 or WP_002916866.1 or (BN18_RS22975 and BN18_RS26235) | -
isotetradecanoyl-1-acylglycerol-3-phosphate O-acyltransferase | 1-isotetradecanoyl-sn-glycerol 3-phosphate (12-methyl-tridecanoyl, iso-C14) + fa1coa,Iso-C14:0 CoA Isotetradecanoyl-CoA => Coenzyme A + proton + 1,2-diisotetradecanoyl-sn-glycerol 3-phosphate (12-methyl-tridecanoyl, iso-C14) | cytoplasm | 2.3.1.51 | BN18_RS23120 or WP_002916826.1 | -
isotetradecanoyl-phosphatidate cytidylyltransferase | CTP + proton + 1,2-diisotetradecanoyl-sn-glycerol 3-phosphate (12-methyl-tridecanoyl, iso-C14) => CDP-1,2-diisotetradecanoylglycerol (12-methyl-tridecanoyl, iso-C14) + Diphosphate | cytoplasm | 2.7.7.41 | WP_002889318.1 or BN18_RS19970 | -
isotetradecanoyl-CDPdiacylglycerolsn-glycerol-3-phosphate 3-phosphatidyltransferase | CDP-1,2-diisotetradecanoylglycerol (12-methyl-tridecanoyl, iso-C14) + Glycerol 3-phosphate => CMP + proton + Phosphatidylglycerophosphate (12-methyltridecanoyl, iso-C14) | cytoplasm | 2.7.8.5 | BN18_RS21985 or WP_002911537.1 | -
isotetradecanoyl-Phosphatidylglycerophosphate phosphohydrolase | Water + Phosphatidylglycerophosphate (12-methyltridecanoyl, iso-C14) => Phosphatidylglycerol (12-methyltridecanoyl, iso-C14) + hydrogenphosphate | cytoplasm | 3.1.3.27 | BN18_RS00580 or WP_004191729.1 or WP_002901779.1 or BN18_RS07140 | -
isotetradecanoyl-CDPdiacylglycerol-serine O-phosphatidyltransferase | CDP-1,2-diisotetradecanoylglycerol (12-methyl-tridecanoyl, iso-C14) + L-serine => CMP + proton + Phosphatidylserine (12-methyl-tridecanoyl, iso-C14) | cytoplasm | 2.7.8.8 | BN18_RS00615 | -
isotetradecanoyl-phosphatidylserine decarboxylase | proton + Phosphatidylserine (12-methyl-tridecanoyl, iso-C14) => Carbon dioxide + Phosphatidylethanolamine (12-methyl-tridecanoyl, iso-C14) | cytoplasm | 4.1.1.65 | BN18_RS06505 | -
isopentadecanoyl-glycerol-3-phosphate O-acyltransferase | Glycerol 3-phosphate + proton + fa3coa,Iso-C15:0 CoA Isopentadecanoyl-CoA => 1-isopentadecanoyl-sn-glycerol 3-phosphate (13-methyl-tetradecanoyl, iso-C15) + Coenzyme A | cytoplasm | 2.3.1.15 | BN18_RS10830 or WP_002916866.1 or (BN18_RS22975 and BN18_RS26235) | -
isopentadecanoyl-1-acylglycerol-3-phosphate O-acyltransferase | 1-isopentadecanoyl-sn-glycerol 3-phosphate (13-methyl-tetradecanoyl, iso-C15) + fa3coa,Iso-C15:0 CoA Isopentadecanoyl-CoA => Coenzyme A + proton + 1,2-diisopentadecanoyl-sn-glycerol 3-phosphate (13-methyl-tetradecanoyl, iso-C15) | cytoplasm | 2.3.1.51 | WP_002916826.1 or BN18_RS23120 | -
isopentadecanoyl-phosphatidate cytidylyltransferase | CTP + proton + 1,2-diisopentadecanoyl-sn-glycerol 3-phosphate (13-methyl-tetradecanoyl, iso-C15) => CDP-1,2-diisopentadecanoylglycerol (13-methyl-tetradecanoyl, iso-C15) + Diphosphate | cytoplasm | 2.7.7.41 | BN18_RS19970 or WP_002889318.1 | -
isopentadecanoyl-CDPdiacylglycerolsn-glycerol-3-phosphate 3-phosphatidyltransferase | CDP-1,2-diisopentadecanoylglycerol (13-methyl-tetradecanoyl, iso-C15) + Glycerol 3-phosphate => CMP + proton + Phosphatidylglycerophosphate (13-methyltetradecanoyl, iso-C15) | cytoplasm | 2.7.8.5 | BN18_RS21985 or WP_002911537.1 | -
isopentadecanoyl-Phosphatidylglycerophosphate phosphohydrolase | Water + Phosphatidylglycerophosphate (13-methyltetradecanoyl, iso-C15) => Phosphatidylglycerol (13-methyltetradecanoyl, iso-C15) + hydrogenphosphate | cytoplasm | 3.1.3.27 | BN18_RS00580 or WP_004191729.1 or WP_002901779.1 or BN18_RS07140 | -
isopentadecanoyl-CDPdiacylglycerol-serine O-phosphatidyltransferase | CDP-1,2-diisopentadecanoylglycerol (13-methyl-tetradecanoyl, iso-C15) + L-serine => CMP + proton + Phosphatidylserine (13-methyl-tetradecanoyl, iso-C15) | cytoplasm | 2.7.8.8 | BN18_RS00615 | -
isopentadecanoyl-phosphatidylserine decarboxylase | proton + Phosphatidylserine (13-methyl-tetradecanoyl, iso-C15) => Carbon dioxide + Phosphatidylethanolamine (13-methyl-tetradecanoyl, iso-C15) | cytoplasm | 4.1.1.65 | BN18_RS06505 | -
isohexadecanoyl-glycerol-3-phosphate O-acyltransferase | Glycerol 3-phosphate + proton + fa6coa,Iso-C16:0 CoA Isohexadecanoyl-CoA => 1-isohexadecanoyl-sn-glycerol 3-phosphate (14-methyl-pentadecanoyl, iso-C16) + Coenzyme A | cytoplasm | 2.3.1.15 | BN18_RS10830 or WP_002916866.1 or (BN18_RS22975 and BN18_RS26235) | -
isohexadecanoyl-1-acylglycerol-3-phosphate O-acyltransferase | 1-isohexadecanoyl-sn-glycerol 3-phosphate (14-methyl-pentadecanoyl, iso-C16) + fa6coa,Iso-C16:0 CoA Isohexadecanoyl-CoA => Coenzyme A + proton + 1,2-diisohexadecanoyl-sn-glycerol 3-phosphate (14-methyl-pentadecanoyl, iso-C16) | cytoplasm | 2.3.1.51 | BN18_RS23120 or WP_002916826.1 | -
isohexadecanoyl-phosphatidate cytidylyltransferase | CTP + proton + 1,2-diisohexadecanoyl-sn-glycerol 3-phosphate (14-methyl-pentadecanoyl, iso-C16) => CDP-1,2-diisohexadecanoylglycerol (14-methyl-pentadecanoyl, iso-C16) + Diphosphate | cytoplasm | 2.7.7.41 | BN18_RS19970 or WP_002889318.1 | -
isohexadecanoyl-CDPdiacylglycerolsn-glycerol-3-phosphate 3-phosphatidyltransferase | CDP-1,2-diisohexadecanoylglycerol (14-methyl-pentadecanoyl, iso-C16) + Glycerol 3-phosphate => CMP + proton + Phosphatidylglycerophosphate (14-methylpentadecanoyl, iso-C16) | cytoplasm | 2.7.8.5 | WP_002911537.1 or BN18_RS21985 | -
isohexadecanoyl-Phosphatidylglycerophosphate phosphohydrolase | Water + Phosphatidylglycerophosphate (14-methylpentadecanoyl, iso-C16) => Phosphatidylglycerol (14-methylpentadecanoyl, iso-C16) + hydrogenphosphate | cytoplasm | 3.1.3.27 | BN18_RS00580 or WP_004191729.1 or WP_002901779.1 or BN18_RS07140 | -
isohexadecanoyl-CDPdiacylglycerol-serine O-phosphatidyltransferase | CDP-1,2-diisohexadecanoylglycerol (14-methyl-pentadecanoyl, iso-C16) + L-serine => CMP + proton + Phosphatidylserine (14-methyl-pentadecanoyl, iso-C16) | cytoplasm | 2.7.8.8 | BN18_RS00615 | -
isohexadecanoyl-phosphatidylserine decarboxylase | proton + Phosphatidylserine (14-methyl-pentadecanoyl, iso-C16) => Carbon dioxide + Phosphatidylethanolamine (14-methyl-pentadecanoyl, iso-C16) | cytoplasm | 4.1.1.65 | BN18_RS06505 | -
isoheptadecanoyl-glycerol-3-phosphate O-acyltransferase | Glycerol 3-phosphate + fa11coa, Iso-C17:0 CoA Isoheptadecanoyl-CoA => 1-isoheptadecanoyl-sn-glycerol 3-phosphate (15-methyl-hexadecanoyl, iso-C17) + Coenzyme A | cytoplasm | 2.3.1.15 | BN18_RS10830 or WP_002916866.1 or (BN18_RS22975 and BN18_RS26235) | -
isoheptadecanoyl-1-acylglycerol-3-phosphate O-acyltransferase | 1-isoheptadecanoyl-sn-glycerol 3-phosphate (15-methyl-hexadecanoyl, iso-C17) + fa11coa, Iso-C17:0 CoA Isoheptadecanoyl-CoA => Coenzyme A + 1,2-diisoheptadecanoyl-sn-glycerol 3-phosphate (15-methyl-hexadecanoyl, iso-C17) | cytoplasm | 2.3.1.51 | WP_002916826.1 or BN18_RS23120 | -
isoheptadecanoyl-phosphatidate cytidylyltransferase | CTP + proton + 1,2-diisoheptadecanoyl-sn-glycerol 3-phosphate (15-methyl-hexadecanoyl, iso-C17) => CDP-1,2-diisoheptadecanoylglycerol (15-methyl-hexadecanoyl, iso-C17) + Diphosphate | cytoplasm | 2.7.7.41 | BN18_RS19970 or WP_002889318.1 | -
isoheptadecanoyl-CDPdiacylglycerolsn-glycerol-3-phosphate 3-phosphatidyltransferase | CDP-1,2-diisoheptadecanoylglycerol (15-methyl-hexadecanoyl, iso-C17) + Glycerol 3-phosphate => CMP + proton + Phosphatidylglycerophosphate (15-methyl-hexadecanoyl, iso-C17) | cytoplasm | 2.7.8.5 | WP_002911537.1 or BN18_RS21985 | -
isoheptadecanoyl-Phosphatidylglycerophosphate phosphohydrolase | Water + Phosphatidylglycerophosphate (15-methyl-hexadecanoyl, iso-C17) => Phosphatidylglycerol (15-methyl-hexadecanoyl, iso-C17) + hydrogenphosphate | cytoplasm | 3.1.3.27 | WP_004191729.1 or BN18_RS00580 or BN18_RS07140 or WP_002901779.1 | -
isoheptadecanoyl-CDPdiacylglycerol-serine O-phosphatidyltransferase | CDP-1,2-diisoheptadecanoylglycerol (15-methyl-hexadecanoyl, iso-C17) + L-serine => CMP + proton + Phosphatidylserine (15-methyl-hexadecanoyl, iso-C17) | cytoplasm | 2.7.8.8 | BN18_RS00615 | -
isoheptadecanoyl-phosphatidylserine decarboxylase | proton + Phosphatidylserine (15-methyl-hexadecanoyl, iso-C17) => Carbon dioxide + Phosphatidylethanolamine (15-methyl-hexadecanoyl, iso-C17) | cytoplasm | 4.1.1.65 | BN18_RS06505 | -
glycerol-3-phosphate dehydrogenase (NADP) | Glycerol 3-phosphate + Nicotinamide adenine dinucleotide phosphate => Dihydroxyacetone phosphate + proton + Nicotinamide adenine dinucleotide phosphate - reduced | cytoplasm | 1.1.1.94 | BN18_RS24305 or BN18_RS24305 | -
glycerol-3-phosphate dehydrogenase (ubiquinone-8) | Glycerol 3-phosphate + Ubiquinone-8 => Dihydroxyacetone phosphate + Ubiquinol-8 | cytoplasm | 1.1.99.5 | WP_002920554.1 | -
glycerol-3-phosphate dehydrogenase (menaquinone-8) | Glycerol 3-phosphate + Menaquinone 8 => Dihydroxyacetone phosphate + Menaquinol 8 | cytoplasm | 1.1.99.5 | BN18_RS05200 or (BN18_RS12880 and unknown gene) | -
glycerol-3-phosphate dehydrogenase (demethylmenaquinone-8) | 2-Demethylmenaquinone 8 + Glycerol 3-phosphate => 2-Demethylmenaquinol 8 + Dihydroxyacetone phosphate | cytoplasm | 1.1.99.5 | BN18_RS05200 or (unknown gene and BN18_RS12880) | -
glycerol 3 phosphate dehydrogenase FAD irreversible | Flavin adenine dinucleotide oxidized + Glycerol 3-phosphate => Dihydroxyacetone phosphate + Flavin adenine dinucleotide reduced | cytoplasm | - | BN18_RS05200 or BN18_RS12880 or WP_002920554.1 | -
Phosphatidylserine syntase (n-C14:0) | CDP-1,2-ditetradecanoylglycerol + L-serine => CMP + proton + phosphatidylserine (ditetradecanoyl, n-C14:0) | cytoplasm | 2.7.8.8 | BN18_RS00615 | -
Phosphatidylserine decarboxylase (n-C14:0) | proton + phosphatidylserine (ditetradecanoyl, n-C14:0) => Carbon dioxide + phosphatidylethanolamine (ditetradecanoyl, n-C14:0) | cytoplasm | 4.1.1.65 | BN18_RS06505 | -
N-Acyl-L-amino-acid amidohydrolase | N-Acyl-L-amino acid + Water <=> R total + proton + L-2-Amino acid | cytoplasm | - | WP_002913766.1 | -
Choline Phosphate Cytididyltransferase | choline phosphate(1-) + CTP + proton => CDPcholine + Diphosphate | cytoplasm | 2.7.7.15 | WP_071526609.1 | -
1-Alkyl-2-acylglycerol: choline phosphotransferase | 1-alkyl 2-acylglycerol + CDPcholine <=> 1-alkyl 2-acylglycerol 3-phosphocholine + CMP + Water + proton | cytoplasm | - | WP_004152903.1 | -
CDP-choline:1-alkyl-2-acetylglycerol cholinephosphotransferase | 1-Alkyl-2-acetyl-sn-glycerol + CDPcholine <=> 2-Acetyl-1-alkyl-sn-glycero-3-phosphocholine + CMP + proton | cytoplasm | - | WP_004152903.1 | -
Choline-Phosphate Cytidylyltransferase | CTP + proton + N-Trimethyl-2-aminoethylphosphonate => CMP-N-trimethyl-2-aminoethylphosphonate + Diphosphate | cytoplasm | 2.7.7.15 | WP_071526609.1 | -
diacylglycerol kinase (n-C12:0) | 1,2-Diacyl-sn-glycerol (didodecanoyl, n-C12:0) + ATP => ADP + proton + 1,2-didodecanoyl-sn-glycerol 3-phosphate | cytoplasm | 2.7.1.107 | WP_002884819.1 or BN18_RS10825 | -
diacylglycerol kinase (n-C14:0) | 1,2-Diacyl-sn-glycerol (ditetradecanoyl, n-C14:0) + ATP => ADP + proton + 1,2-ditetradecanoyl-sn-glycerol 3-phosphate | cytoplasm | 2.7.1.107 | BN18_RS10825 or WP_002884819.1 | -
diacylglycerol kinase (n-C14:1) | 1,2-Diacyl-sn-glycerol (ditetradec-7-enoyl, n-C14:1) + ATP => ADP + proton + 1,2-ditetradec-7-enoyl-sn-glycerol 3-phosphate | cytoplasm | 2.7.1.107 | BN18_RS10825 or WP_002884819.1 | -
diacylglycerol kinase (n-C16:0) | 1,2-Diacyl-sn-glycerol (dihexadecanoyl, n-C16:0) + ATP => ADP + proton + 1,2-dihexadecanoyl-sn-glycerol 3-phosphate | cytoplasm | 2.7.1.107 | BN18_RS10825 or WP_002884819.1 | -
diacylglycerol kinase (n-C16:1) | 1,2-Diacyl-sn-glycerol (dihexadec-9-enoyl, n-C16:1) + ATP => ADP + proton + 1,2-dihexadec-9-enoyl-sn-glycerol 3-phosphate | cytoplasm | 2.7.1.107 | WP_002884819.1 or BN18_RS10825 | -
diacylglycerol kinase (n-C18:0) | 1,2-Diacyl-sn-glycerol (dioctadecanoyl, n-C18:0) + ATP => ADP + proton + 1,2-dioctadecanoyl-sn-glycerol 3-phosphate | cytoplasm | 2.7.1.107 | WP_002884819.1 or BN18_RS10825 | -
diacylglycerol kinase (n-C18:1) | 1,2-Diacyl-sn-glycerol (dioctadec-11-enoyl, n-C18:1) + ATP => ADP + proton + 1,2-dioctadec-11-enoyl-sn-glycerol 3-phosphate | cytoplasm | 2.7.1.107 | BN18_RS10825 or WP_002884819.1 | -
Ethanolamine-Phosphate Cytidylyltransferase | (2-Aminoethyl)phosphonate + CTP + proton => CMP-2-aminoethylphosphonate + Diphosphate | cytoplasm | 2.7.7.14 | BN18_RS05845 | -
Glycerophosphodiester Phosphodiesterase (Glycerophosphocholine) | sn-Glycero-3-phosphocholine + Water => Choline + Glycerol 3-phosphate + proton | cytoplasm | 3.1.4.2, 3.1.4.46 | WP_002913018.1 or BN18_RS05115 or WP_002889724.1 or BN18_RS06850 or WP_002920785.1 or BN18_RS12890 | -
Choline dehydrogenase (NADP) | Choline + Nicotinamide adenine dinucleotide phosphate <=> betaine aldehyde + proton + Nicotinamide adenine dinucleotide phosphate - reduced | cytoplasm | - | BN18_RS04760 or BN18_RS18030 or WP_002886990.1 or WP_002901714.1 or WP_002901258.1 or WP_004151164.1 or BN18_RS11885 or WP_032457613.1 or BN18_RS00010 or BN18_RS26360 or WP_002904422.1 | -
anteisoheptadecanoyl-Diacylglycerol kinase | 1,2-Dianteisoheptadecanoyl-sn-glycerol + ATP => ADP + proton + 1,2-dianteisoheptadecanoyl-sn-glycerol 3-phosphate (14-methyl-hexadecanoyl, anteiso-C17) | cytoplasm | 2.7.1.107 | BN18_RS10825 or WP_002884819.1 | -
anteisopentadecanoyl-Diacylglycerol kinase | 1,2-Dianteisopentadecanoyl-sn-glycerol + ATP => ADP + proton + 1,2-dianteisopentadecanoyl-sn-glycerol 3-phosphate (12-methyl-tetradecanoyl, anteiso-C15) | cytoplasm | 2.7.1.107 | BN18_RS10825 or WP_002884819.1 | -
isoheptadecanoyl-Diacylglycerol kinase | 1,2-Diisoheptadecanoyl-sn-glycerol + ATP => ADP + proton + 1,2-diisoheptadecanoyl-sn-glycerol 3-phosphate (15-methyl-hexadecanoyl, iso-C17) | cytoplasm | 2.7.1.107 | WP_002884819.1 or BN18_RS10825 | -
isohexadecanoyl-Diacylglycerol kinase | 1,2-Diisohexadecanoyl-sn-glycerol + ATP => ADP + proton + 1,2-diisohexadecanoyl-sn-glycerol 3-phosphate (14-methyl-pentadecanoyl, iso-C16) | cytoplasm | 2.7.1.107 | BN18_RS10825 or WP_002884819.1 | -
isopentadecanoyl-Diacylglycerol kinase | 1,2-Diisopentadecanoyl-sn-glycerol + ATP => ADP + proton + 1,2-diisopentadecanoyl-sn-glycerol 3-phosphate (13-methyl-tetradecanoyl, iso-C15) | cytoplasm | 2.7.1.107 | BN18_RS10825 or WP_002884819.1 | -
isotetradecanoyl-Diacylglycerol kinase | 1,2-Diisotetradecanoyl-sn-glycerol + ATP => ADP + proton + 1,2-diisotetradecanoyl-sn-glycerol 3-phosphate (12-methyl-tridecanoyl, iso-C14) | cytoplasm | 2.7.1.107 | BN18_RS10825 or WP_002884819.1 | -
Lysolecithin 2,3-acylmutase | 2-Acyl-Sn-Glycero-3-Phosphocholine <=> lysophosphatidylcholine | cytoplasm | - | WP_002918370.1 or BN18_RS16100 | -
Lysophospholipase L1 (2-acylglycerophosphoethanolamine, n-C12:0) | 1-Acyl-sn-glycero-3-phosphoethanolamine (n-C12:0) + Water => laurate + sn-Glycero-3-phosphoethanolamine + proton | cytoplasm | 3.1.1.5 | BN18_RS08970 or WP_002883412.1 | -
Glycerophosphodiester phosphodiesterase (Glycerophosphoethanolamine) | sn-Glycero-3-phosphoethanolamine + Water => Ethanolamine + Glycerol 3-phosphate + proton | cytoplasm | 3.1.4.46 | WP_002920785.1 or WP_002889724.1 or BN18_RS05115 or BN18_RS06850 or WP_002913018.1 or BN18_RS12890 | -
Lysophospholipase L1 (2-acylglycerophosphoethanolamine, n-C14:0) | 1-Acyl-sn-glycero-3-phosphoethanolamine (n-C14:0) + Water => sn-Glycero-3-phosphoethanolamine + proton + tetradecanoate (n-C14:0) | cytoplasm | 3.1.1.5 | WP_002883412.1 or BN18_RS08970 | -
Lysophospholipase L1 (2-acylglycerophosphoethanolamine, n-C14:1) | 1-Acyl-sn-glycero-3-phosphoethanolamine (n-C14:1) + Water => sn-Glycero-3-phosphoethanolamine + proton + tetradecenoate (n-C14:1) | cytoplasm | 3.1.1.5 | BN18_RS08970 or WP_002883412.1 | -
Lysophospholipase L1 (2-acylglycerophosphoethanolamine, n-C16:0) | 1-Acyl-sn-glycero-3-phosphoethanolamine (n-C16:0) + Water => sn-Glycero-3-phosphoethanolamine + proton + Hexadecanoate (n-C16:0) | cytoplasm | 3.1.1.5 | WP_002883412.1 or BN18_RS08970 | -
Lysophospholipase L1 (2-acylglycerophosphoethanolamine, n-C16:1) | 1-Acyl-sn-glycero-3-phosphoethanolamine (n-C16:1) + Water => sn-Glycero-3-phosphoethanolamine + proton + Hexadecenoate (n-C16:1) | cytoplasm | 3.1.1.5 | BN18_RS08970 or WP_002883412.1 | -
Lysophospholipase L1 (2-acylglycerophosphoethanolamine, n-C18:0) | 1-Acyl-sn-glycero-3-phosphoethanolamine (n-C18:0) + Water => sn-Glycero-3-phosphoethanolamine + proton + octadecanoate (n-C18:0) | cytoplasm | 3.1.1.5 | BN18_RS08970 or WP_002883412.1 | -
Lysophospholipase L1 (2-acylglycerophosphoethanolamine, n-C18:1) | 1-Acyl-sn-glycero-3-phosphoethanolamine (n-C18:1) + Water => sn-Glycero-3-phosphoethanolamine + proton + octadecenoate (n-C18:1) | cytoplasm | 3.1.1.5 | WP_002883412.1 or BN18_RS08970 | -
Lysophospholipase L1 (2-acylglycerophosphoglycerol, n-C12:0) | 1-Acyl-sn-glycero-3-phosphoglycerol (n-C12:0) + Water => laurate + Glycerophosphoglycerol + proton | cytoplasm | 3.1.1.5 | BN18_RS08970 or WP_002883412.1 | -
Glycerophosphodiester phosphodiesterase (Glycerophosphoglycerol) | Glycerophosphoglycerol + Water => Glycerol 3-phosphate + Glycerol + proton | cytoplasm | 3.1.4.46 | BN18_RS06850 or BN18_RS05115 or WP_002889724.1 or WP_002913018.1 or WP_002920785.1 or BN18_RS12890 | -
Lysophospholipase L1 (2-acylglycerophosphoglycerol, n-C14:0) | 1-Acyl-sn-glycero-3-phosphoglycerol (n-C14:0) + Water => Glycerophosphoglycerol + proton + tetradecanoate (n-C14:0) | cytoplasm | 3.1.1.5 | BN18_RS08970 or WP_002883412.1 | -
Lysophospholipase L1 (2-acylglycerophosphoglycerol, n-C14:1) | 1-Acyl-sn-glycero-3-phosphoglycerol (n-C14:1) + Water => Glycerophosphoglycerol + proton + tetradecenoate (n-C14:1) | cytoplasm | 3.1.1.5 | WP_002883412.1 or BN18_RS08970 | -
Lysophospholipase L1 (2-acylglycerophosphoglycerol, n-C16:0) | 1-Acyl-sn-glycero-3-phosphoglycerol (n-C16:0) + Water => Glycerophosphoglycerol + proton + Hexadecanoate (n-C16:0) | cytoplasm | 3.1.1.5 | WP_002883412.1 or BN18_RS08970 | -
Lysophospholipase L1 (2-acylglycerophosphoglycerol, n-C16:1) | 1-Acyl-sn-glycero-3-phosphoglycerol (n-C16:1) + Water => Glycerophosphoglycerol + proton + Hexadecenoate (n-C16:1) | cytoplasm | 3.1.1.5 | WP_002883412.1 or BN18_RS08970 | -
Lysophospholipase L1 (2-acylglycerophosphoglycerol, n-C18:0) | 1-Acyl-sn-glycero-3-phosphoglycerol (n-C18:0) + Water => Glycerophosphoglycerol + proton + octadecanoate (n-C18:0) | cytoplasm | 3.1.1.5 | WP_002883412.1 or BN18_RS08970 | -
Lysophospholipase L1 (2-acylglycerophosphoglycerol, n-C18:1) | 1-Acyl-sn-glycero-3-phosphoglycerol (n-C18:1) + Water => Glycerophosphoglycerol + proton + octadecenoate (n-C18:1) | cytoplasm | 3.1.1.5 | WP_002883412.1 or BN18_RS08970 | -
Lysophospholipase L2 (2-acylglycerophosphotidate, n-C12:0) | 2-dodecanoyl-sn-glycerol 3-phosphate + Water => laurate + Glycerol 3-phosphate + 2 proton | cytoplasm | 3.1.1.5 | BN18_RS08970 or WP_002883412.1 | -
Lysophospholipase L2 (2-acylglycerophosphotidate, n-C14:0) | 2-tetradecanoyl-sn-glycerol 3-phosphate + Water => Glycerol 3-phosphate + 2 proton + tetradecanoate (n-C14:0) | cytoplasm | 3.1.1.5 | WP_002883412.1 or BN18_RS08970 | -
Lysophospholipase L2 (2-acylglycerophosphotidate, n-C14:1) | 2-tetradec-7-enoyl-sn-glycerol 3-phosphate + Water => Glycerol 3-phosphate + 2 proton + tetradecenoate (n-C14:1) | cytoplasm | 3.1.1.5 | WP_002883412.1 or BN18_RS08970 | -
Lysophospholipase L2 (2-acylglycerophosphotidate, n-C16:0) | 2-hexadecanoyl-sn-glycerol 3-phosphate + Water => Glycerol 3-phosphate + 2 proton + Hexadecanoate (n-C16:0) | cytoplasm | 3.1.1.5 | BN18_RS08970 or WP_002883412.1 | -
Lysophospholipase L2 (2-acylglycerophosphotidate, n-C16:1) | 2-hexadec-9-enoyl-sn-glycerol 3-phosphate + Water => Glycerol 3-phosphate + 2 proton + Hexadecenoate (n-C16:1) | cytoplasm | 3.1.1.5 | BN18_RS08970 or WP_002883412.1 | -
Lysophospholipase L2 (2-acylglycerophosphotidate, n-C18:0) | 2-octadecanoyl-sn-glycerol 3-phosphate + Water => Glycerol 3-phosphate + 2 proton + octadecanoate (n-C18:0) | cytoplasm | 3.1.1.5 | WP_002883412.1 or BN18_RS08970 | -
Lysophospholipase L2 (2-acylglycerophosphotidate, n-C18:1) | 2-octadec-11-enoyl-sn-glycerol 3-phosphate + Water => Glycerol 3-phosphate + 2 proton + octadecenoate (n-C18:1) | cytoplasm | 3.1.1.5 | BN18_RS08970 or WP_002883412.1 | -
Lysophospholipase L2 (2-acylglycerophosphoethanolamine, n-C12:0) | 2-Acyl-sn-glycero-3-phosphoethanolamine (n-C12:0) + Water => laurate + sn-Glycero-3-phosphoethanolamine + proton | cytoplasm | 3.1.1.5 | BN18_RS08970 or WP_002883412.1 | -
Lysophospholipase L2 (2-acylglycerophosphoethanolamine, n-C14:0) | 2-Acyl-sn-glycero-3-phosphoethanolamine (n-C14:0) + Water => sn-Glycero-3-phosphoethanolamine + proton + tetradecanoate (n-C14:0) | cytoplasm | 3.1.1.5 | BN18_RS08970 or WP_002883412.1 | -
Lysophospholipase L2 (2-acylglycerophosphoethanolamine, n-C14:1) | 2-Acyl-sn-glycero-3-phosphoethanolamine (n-C14:1) + Water => sn-Glycero-3-phosphoethanolamine + proton + tetradecenoate (n-C14:1) | cytoplasm | 3.1.1.5 | BN18_RS08970 or WP_002883412.1 | -
Lysophospholipase L2 (2-acylglycerophosphoethanolamine, n-C16:0) | 2-Acyl-sn-glycero-3-phosphoethanolamine (n-C16:0) + Water => sn-Glycero-3-phosphoethanolamine + proton + Hexadecanoate (n-C16:0) | cytoplasm | 3.1.1.5 | WP_002883412.1 or BN18_RS08970 | -
Lysophospholipase L2 (2-acylglycerophosphoethanolamine, n-C16:1) | 2-Acyl-sn-glycero-3-phosphoethanolamine (n-C16:1) + Water => sn-Glycero-3-phosphoethanolamine + proton + Hexadecenoate (n-C16:1) | cytoplasm | 3.1.1.5 | WP_002883412.1 or BN18_RS08970 | -
Lysophospholipase L2 (2-acylglycerophosphoethanolamine, n-C18:0) | 2-Acyl-sn-glycero-3-phosphoethanolamine (n-C18:0) + Water => sn-Glycero-3-phosphoethanolamine + proton + octadecanoate (n-C18:0) | cytoplasm | 3.1.1.5 | WP_002883412.1 or BN18_RS08970 | -
Lysophospholipase L2 (2-acylglycerophosphoethanolamine, n-C18:1) | 2-Acyl-sn-glycero-3-phosphoethanolamine (n-C18:1) + Water => sn-Glycero-3-phosphoethanolamine + proton + octadecenoate (n-C18:1) | cytoplasm | 3.1.1.5 | WP_002883412.1 or BN18_RS08970 | -
Lysophospholipase L2 (2-acylglycerophosphoglycerol, n-C12:0) | 2-Acyl-sn-glycero-3-phosphoglycerol (n-C12:0) + Water => laurate + Glycerophosphoglycerol + proton | cytoplasm | 3.1.1.5 | WP_002883412.1 or BN18_RS08970 | -
Lysophospholipase L2 (2-acylglycerophosphoglycerol, n-C14:0) | 2-Acyl-sn-glycero-3-phosphoglycerol (n-C14:0) + Water => Glycerophosphoglycerol + proton + tetradecanoate (n-C14:0) | cytoplasm | 3.1.1.5 | BN18_RS08970 or WP_002883412.1 | -
Lysophospholipase L2 (2-acylglycerophosphoglycerol, n-C14:1) | 2-Acyl-sn-glycero-3-phosphoglycerol (n-C14:1) + Water => Glycerophosphoglycerol + proton + tetradecenoate (n-C14:1) | cytoplasm | 3.1.1.5 | BN18_RS08970 or WP_002883412.1 | -
Lysophospholipase L2 (2-acylglycerophosphoglycerol, n-C16:0) | 2-Acyl-sn-glycero-3-phosphoglycerol (n-C16:0) + Water => Glycerophosphoglycerol + proton + Hexadecanoate (n-C16:0) | cytoplasm | 3.1.1.5 | WP_002883412.1 or BN18_RS08970 | -
Lysophospholipase L2 (2-acylglycerophosphoglycerol, n-C16:1) | 2-Acyl-sn-glycero-3-phosphoglycerol (n-C16:1) + Water => Glycerophosphoglycerol + proton + Hexadecenoate (n-C16:1) | cytoplasm | 3.1.1.5 | BN18_RS08970 or WP_002883412.1 | -
Lysophospholipase L2 (2-acylglycerophosphoglycerol, n-C18:0) | 2-Acyl-sn-glycero-3-phosphoglycerol (n-C18:0) + Water => Glycerophosphoglycerol + proton + octadecanoate (n-C18:0) | cytoplasm | 3.1.1.5 | BN18_RS08970 or WP_002883412.1 | -
Lysophospholipase L2 (2-acylglycerophosphoglycerol, n-C18:1) | 2-Acyl-sn-glycero-3-phosphoglycerol (n-C18:1) + Water => Glycerophosphoglycerol + proton + octadecenoate (n-C18:1) | cytoplasm | 3.1.1.5 | BN18_RS08970 or WP_002883412.1 | -
CTP:N-methylethanolamine-phosphate cytidylyltransferase | N-methylethanolaminium phosphate(1-) + CTP + proton <=> CDP-N-methylethanolamine + Diphosphate | cytoplasm | - | BN18_RS25150 or WP_032457565.1 | -
Serine-phosphoethanolamine ethanolaminephosphohydrolase | Water + Serine phosphoethanolamine <=> O-phosphonatoethanaminium(1-) + proton + L-serine | cytoplasm | - | BN18_RS04775 or BN18_RS23070 | -
Phosphoethanolamine Cytidyltransferase | CTP + O-phosphonatoethanaminium(1-) + proton => CDP-ethanolamine(1-) + Diphosphate | cytoplasm | 2.7.7.14 | BN18_RS05845 | -
Alkyl Acylglycerol Phosphoethanolamine Transferase | 1-alkyl 2-acylglycerol + CDP-ethanolamine(1-) + proton => 1-alkyl 2-acylglycerol 3-phosphoethanolamine + CMP + Water | cytoplasm | - | BN18_RS09415 or WP_002888562.1 | -

Subsystem: Glycerophospholipid metabolism